succinate fermentation to butanoate in Clostridiales bacterium
Subsystem of Generated by homology with MetaCyc database (JunGeng/Microbiota-D3), a genome-scale metabolic model of Clostridiales bacterium. It holds 4 reactions and 5 genes.

1. butyryl-CoA dehydrogenase;butanoyl-CoA dehydrogenase, EC 1.3.8.1
   butanoyl-CoA + ETF-Oxidized + H+ <=> crotonyl-CoA + ETF-Reduced  (system)
   Genes: WP_008722849.1
   Evidence: PMID 13130521, 13319294, 13130522, 7601336

2. 4-hydroxybutanoyl-CoA dehydratase;4-hydroxybutyryl-CoA dehydratase, EC 4.2.1.120
   4-hydroxybutanoyl-CoA => crotonyl-CoA + H2O  (system)
   Genes: WP_008724082.1 or WP_008724084.1

3. 4-hydroxybutyrate coenzyme A transferase;4-hydroxybutyrate CoA-transferase
   4-hydroxybutanoate + acetyl-CoA => 4-hydroxybutanoyl-CoA + acetate  (system)
   Genes: WP_040381839.1

4. acetate CoA-transferase, EC 2.8.3.1, 2.8.3.8
   acetate + butanoyl-CoA <=> acetyl-CoA + butanoate  (system)
   Genes: WP_008721919.1